GCF_000203855.3_ASM20385v3_genomic (zimmmermann-kogadeeva-group/GEMsembler): partial TCA cycle (obligate autotrophs)
Organism: an organism or community that the file does not name
15 reactions and 11 genes.

- NADP + Isocitrate -> CO2 + NADPH + 2-Oxoglutarate in the cytosol. Isocitrate:NADP+ oxidoreductase (decarboxylating) (EC 1.1.1.42), no gene assigned.
- H2O + Acetyl-CoA + Oxaloacetate -> H+ + CoA + Citrate in the cytosol. acetyl-CoA:oxaloacetate C-acetyltransferase (thioester-hydrolysing) (EC 2.3.3.3, 2.3.3.16, 2.3.3.1, 4.1.3.7), encoded by NC_004567.2_579551_581020.
- L-Malate <-> H2O + Fumarate in the cytosol. (S)-malate hydro-lyase (fumarate-forming) (EC 4.2.1.2), encoded by NC_004567.2_1009362_1010720 or NC_004567.2_2525216_2523858.
- Fumarate + Menaquinol 8 -> Succinate + Menaquinone 8 in the cytosol. fumarate reductase (EC 1.3.5.1), encoded by NC_004567.2_3105707_3103419 or NC_004567.2_883954_885786 or NC_004567.2_54605_52809 or NC_004567.2_2432448_2431843 or NC_004567.2_2431825_2430719 or NC_004567.2_2890976_2890428 or NC_004567.2_1304252_1304854 or NC_004567.2_1305712_1307262.
- Succinate + Ubiquinone-8 -> Fumarate + Ubiquinol-8 in the cytosol. fumarate reductase complex (i.e. FRD, involved in anaerobic respiration, repressed in aerobic respiration) (EC 1.3.5.1), encoded by NC_004567.2_1305712_1307262.
- Fumarate + 2-Demethylmenaquinol 8 -> Succinate + 2-Demethylmenaquinone 8 in the cytosol. fumarate reductase (EC 1.3.5.1), encoded by NC_004567.2_3105707_3103419 or NC_004567.2_883954_885786 or NC_004567.2_54605_52809 or NC_004567.2_2432448_2431843 or NC_004567.2_2431825_2430719 or NC_004567.2_2890976_2890428 or NC_004567.2_1304252_1304854 or NC_004567.2_1305712_1307262.
- Succinate + Ubiquinone-6 -> Fumarate + Ubiquinol-6 in the cytosol. Succinic dehydrogenase (EC 1.3.5.1), encoded by NC_004567.2_1305712_1307262.
- Fumarate [cytosol] + mql7 [extracellular space] <-> Succinate [cytosol] + Menaquinone 7 [extracellular space]. succinate dehydrogenase (menaquinol 7:0 proton) (EC 1.3.5.1), encoded by NC_004567.2_3105707_3103419 or NC_004567.2_883954_885786 or NC_004567.2_54605_52809 or NC_004567.2_2432448_2431843 or NC_004567.2_2431825_2430719 or NC_004567.2_2890976_2890428 or NC_004567.2_1304252_1304854 or NC_004567.2_1305712_1307262.
- Fumarate [cytosol] + methymenaquinol 7 [extracellular space] -> Succinate [cytosol] + methylmenaquinone 7 [extracellular space]. succinate dehydrogenase (methylmenaquinol 7: 0proton) (EC 1.3.5.1), encoded by NC_004567.2_3105707_3103419 or NC_004567.2_883954_885786 or NC_004567.2_54605_52809 or NC_004567.2_2432448_2431843 or NC_004567.2_2431825_2430719 or NC_004567.2_2890976_2890428 or NC_004567.2_1304252_1304854 or NC_004567.2_1305712_1307262.
- NADP + Isocitrate <-> H+ + NADPH + Oxalosuccinate in the cytosol. Isocitrate:NADP+ oxidoreductase (decarboxylating) (EC 1.1.1.42), no gene assigned.
- H+ + Oxalosuccinate -> CO2 + 2-Oxoglutarate in the cytosol. oxalosuccinate carboxy-lyase (2-oxoglutarate-forming) (EC 1.1.1.42), no gene assigned.
- NADP + D-threo-Isocitric acid <-> H+ + NADPH + Oxalosuccinate in the cytosol. Isocitrate:NADP+ oxidoreductase (EC 1.1.1.42), no gene assigned.
- NADP + D-erythro-Isocitric acid <-> H+ + NADPH + Oxalosuccinate in the cytosol. Isocitrate:NADP+ oxidoreductase (EC 1.1.1.42), no gene assigned.
- NADP + D-threo-Isocitric acid -> CO2 + NADPH + 2-Oxoglutarate in the cytosol. Isocitrate:NADP+ oxidoreductase (decarboxylating) (EC 1.1.1.42), no gene assigned.
- NADP + D-erythro-Isocitric acid -> CO2 + NADPH + 2-Oxoglutarate in the cytosol. Isocitrate:NADP+ oxidoreductase (decarboxylating) (EC 1.1.1.42), no gene assigned.